A KEGG organism pathway
Organism: Pseudomonas sp. DTU12.3 (Prokaryotes > Bacteria > other Gammaproteobacteria > Pseudomonas)
Derived from the reference map by orthology, which does not show that the pathway is active here.
Only part of this genome's gene assignments is listed here.

[Interactions and regulation (reference wiring, genes placed by orthology)]
- Lipopolysaccharide is linked to lptG (relation type not given).
- Heme is linked to ccmB (relation type not given).
- Urea is linked to the complex of urtE + urtD + urtC + urtB + urtA (relation type not given).
- Phospholipid is linked to mlaD (relation type not given).
- L-Arabinose is linked to C2E19_21665 [araH] (relation type not given).

[Genes]
- mlaD (C2E19_05815): phospholipid/cholesterol/gamma-HCH transport system substrate-binding protein [K02067]
- ccmB (C2E19_09515): heme exporter protein B [K02194]
- ftsE (C2E19_27965): cell division transport system ATP-binding protein [K09812]
- C2E19_21665: L-arabinose ABC transporter permease AraH [K10538]
- lptG (C2E19_06485): lipopolysaccharide export system permease protein [K11720]
- urtA (C2E19_04180): urea transport system substrate-binding protein [K11959]
- urtB (C2E19_04170): urea transport system permease protein [K11960]
- urtC (C2E19_04165): urea transport system permease protein [K11961]
- urtD (C2E19_04160): urea transport system ATP-binding protein [K11962]
- urtE (C2E19_04150): urea transport system ATP-binding protein [K11963]

Name of this pathway: ABC transporters - Pseudomonas sp. DTU12.3
KEGG pathway psdu02010
Class: Environmental Information Processing > Membrane transport
